Fructose and mannose metabolism in Streptococcus pneumoniae AP200
Subsystem of AGORA2 Streptococcus pneumoniae AP200, a genome-scale metabolic model of Streptococcus pneumoniae AP200, version 2.01. It holds 7 reactions and 7 genes.

reaction | equation | compartment | EC | gene rule | PMID
FBA2: D-Fructose 1-Phosphate D-Glyceraldehyde-3-Phosphate-Lyase | D-Fructose 1-phosphate ⇌ Dihydroxyacetone phosphate + D-Glyceraldehyde | cytosol | 4.1.2.13 | SPAP_RS02940 | -
FCLPA: L-fuculose 1-phosphate aldolase | L-Fuculose 1-phosphate ⇌ Dihydroxyacetone phosphate + (S)-lactaldehyde | cytosol | 4.1.2.17 | SPAP_RS10955 | -
FCI: L-fucose isomerase | L-fucose ⇌ L-fuculose | cytosol | 5.3.1.25 | SPAP_RS10915 | -
FCLK: L-fuculokinase | ATP + L-fuculose → ADP + L-Fuculose 1-phosphate + H+ | cytosol | 2.7.1.51 | SPAP_RS10960 | -
HEX7: Hexokinase (D-Fructose:ATP) | ATP + D-Fructose → ADP + D-Fructose 6-phosphate + H+ | cytosol | 2.7.1.1, 2.7.1.4 | SPAP_RS08555 | -
MAN6PI: Mannose-6-Phosphate Isomerase | D-Mannose 6-phosphate ⇌ D-Fructose 6-phosphate | cytosol | 5.3.1.8 | SPAP_RS03540 | -
MANA4: Alpha-galactosidase (EC 3.2.1.22) | H2O + mannotriose (beta-1,4) ⇌ D-Galactose + Melibiose | cytosol | 3.2.1.22 | SPAP_RS09405 | -

Genes: SPAP_RS02940, SPAP_RS10915, SPAP_RS10960, SPAP_RS10955, SPAP_RS08555, SPAP_RS03540, SPAP_RS09405